One subsystem of AGORA2 Salmonella enterica subsp enterica serovar Typhimurium str U288, a genome-scale metabolic model of Salmonella enterica subsp enterica serovar Typhimurium str U288, version 2.01: 18 reactions and 9 genes.

1. Hydrolysis of L-alanyl-L-aspartate, EC 3.4.11.23
   L-alanyl-L-aspartate + H2O <=> L-alanine + L-aspartate  (cytosol)
   Genes: (WP_001018214.1 or STU288_RS01085) or STU288_RS22810 or STU288_RS01675 or STU288_RS13295 or STU288_RS10335 or (STU288_RS09185 or WP_000133541.1) or (STU288_RS10335 or STU288_RS22995)

2. Hydrolysis of L-alanyl-L-glutamine, EC 3.4.11.23
   L-alanyl-L-glutamine + H2O <=> L-alanine + L-glutamine  (cytosol)
   Genes: (WP_001018214.1 or STU288_RS01085) or STU288_RS22810 or STU288_RS01675 or STU288_RS13295 or STU288_RS10335 or (WP_000133541.1 or STU288_RS09185) or (STU288_RS10335 or STU288_RS22995)

3. Hydrolysis of L-alanyl-L-glutamate, EC 3.4.11.23
   L-alanyl-L-glutamate + H2O <=> L-alanine + L-glutamate  (cytosol)
   Genes: (STU288_RS01085 or WP_001018214.1) or STU288_RS22810 or STU288_RS01675 or STU288_RS13295 or STU288_RS10335 or (WP_000133541.1 or STU288_RS09185) or (STU288_RS10335 or STU288_RS22995)

4. Hydrolysis of L-alanylglycine, EC 3.4.11.23
   L-alanylglycine + H2O <=> L-alanine + Glycine  (cytosol)
   Genes: (STU288_RS01085 or WP_001018214.1) or STU288_RS22810 or STU288_RS01675 or STU288_RS13295 or STU288_RS10335 or (WP_000133541.1 or STU288_RS09185) or (STU288_RS22995 or STU288_RS10335)

5. Hydrolysis of L-alanyl-L-histidine, EC 3.4.11.23
   L-alanyl-L-histidine + H2O <=> L-alanine + L-histidine  (cytosol)
   Genes: (WP_001018214.1 or STU288_RS01085) or STU288_RS22810 or STU288_RS01675 or STU288_RS13295 or STU288_RS10335 or (WP_000133541.1 or STU288_RS09185) or (STU288_RS22995 or STU288_RS10335)

6. Hydrolysis of L-alanyl-L-leucine, EC 3.4.11.23
   L-alanyl-L-leucine + H2O <=> L-alanine + L-leucine  (cytosol)
   Genes: (STU288_RS01085 or WP_001018214.1) or STU288_RS22810 or STU288_RS01675 or STU288_RS13295 or STU288_RS10335 or (STU288_RS09185 or WP_000133541.1) or (STU288_RS10335 or STU288_RS22995)

7. Hydrolysis of L-alanyl-L-threonine, EC 3.4.11.23
   L-alanyl-L-threonine + H2O <=> L-alanine + L-threonine  (cytosol)
   Genes: (STU288_RS01085 or WP_001018214.1) or STU288_RS22810 or STU288_RS01675 or STU288_RS13295 or STU288_RS10335 or (STU288_RS09185 or WP_000133541.1) or (STU288_RS10335 or STU288_RS22995)

8. Hydrolysis of L-methionyl-L-alanine, EC 3.4.11.23
   H2O + L-methionyl-L-alanine <=> L-alanine + L-methionine  (cytosol)
   Genes: (WP_001018214.1 or STU288_RS01085) or STU288_RS22810 or STU288_RS01675 or STU288_RS13295 or STU288_RS10335 or (WP_000133541.1 or STU288_RS09185) or (STU288_RS10335 or STU288_RS22995)

9. Hydrolysis of Glycyl-L-methionine, EC 3.4.11.23
   Glycyl-L-methionine + H2O <=> Glycine + L-methionine  (cytosol)
   Genes: (STU288_RS01085 or WP_001018214.1) or STU288_RS22810 or STU288_RS01675 or STU288_RS13295 or STU288_RS10335 or (WP_000133541.1 or STU288_RS09185) or (STU288_RS10335 or STU288_RS22995)

10. Hydrolysis of Glycyl-L-asparagine, EC 3.4.11.23
   Glycyl-L-asparagine + H2O <=> L-asparagine + Glycine  (cytosol)
   Genes: (STU288_RS01085 or WP_001018214.1) or STU288_RS22810 or STU288_RS01675 or STU288_RS13295 or STU288_RS10335 or (STU288_RS09185 or WP_000133541.1) or (STU288_RS10335 or STU288_RS22995)

11. Hydrolysis of Glycyl-L-aspartate, EC 3.4.11.23
   Glycyl-L-aspartate + H2O <=> L-aspartate + Glycine  (cytosol)
   Genes: (STU288_RS01085 or WP_001018214.1) or STU288_RS22810 or STU288_RS01675 or STU288_RS13295 or STU288_RS10335 or (STU288_RS09185 or WP_000133541.1) or (STU288_RS22995 or STU288_RS10335)

12. Hydrolysis of Glycyl-L-glutamine, EC 3.4.11.23
   Glycyl-L-glutamine + H2O <=> L-glutamine + Glycine  (cytosol)
   Genes: (WP_001018214.1 or STU288_RS01085) or STU288_RS22810 or STU288_RS01675 or STU288_RS13295 or STU288_RS10335 or (STU288_RS09185 or WP_000133541.1) or (STU288_RS22995 or STU288_RS10335)

13. Hydrolysis of Glycyl-L-glutamate, EC 3.4.11.23
   Glycyl-L-glutamate + H2O <=> L-glutamate + Glycine  (cytosol)
   Genes: (WP_001018214.1 or STU288_RS01085) or STU288_RS22810 or STU288_RS01675 or STU288_RS13295 or STU288_RS10335 or (WP_000133541.1 or STU288_RS09185) or (STU288_RS22995 or STU288_RS10335)

14. Hydrolysis of Glycylleucine, EC 3.4.11.2
   Glycylleucine + H2O <=> Glycine + L-leucine  (cytosol)
   Genes: (WP_001018214.1 or STU288_RS01085) or STU288_RS22810 or STU288_RS01675 or STU288_RS13295 or STU288_RS10335 or (WP_000133541.1 or STU288_RS09185) or (STU288_RS22995 or STU288_RS10335)

15. Hydrolysis of Glycylphenylalanine, EC 3.4.11.2
   Glycylphenylalanine + H2O <=> Glycine + L-phenylalanine  (cytosol)
   Genes: (STU288_RS01085 or WP_001018214.1) or STU288_RS22810 or STU288_RS01675 or STU288_RS13295 or STU288_RS10335 or (WP_000133541.1 or STU288_RS09185) or (STU288_RS22995 or STU288_RS10335)

16. Hydrolysis of Prolylglycine, EC 3.4.13.18
   Glycylproline + H2O <=> Glycine + L-proline  (cytosol)
   Genes: (STU288_RS01085 or WP_001018214.1) or STU288_RS22810 or STU288_RS01675 or STU288_RS13295 or STU288_RS10335 or (STU288_RS09185 or WP_000133541.1) or (STU288_RS22995 or STU288_RS10335)

17. Hydrolysis of Glycyl-L-tyrosine, EC 3.4.11.23
   Glycyl-L-tyrosine + H2O <=> Glycine + L-tyrosine  (cytosol)
   Genes: (WP_001018214.1 or STU288_RS01085) or STU288_RS22810 or STU288_RS01675 or STU288_RS13295 or STU288_RS10335 or (STU288_RS09185 or WP_000133541.1) or (STU288_RS22995 or STU288_RS10335)

18. Gly-Cys aminopeptidase
   Gly-Cys + H2O => L-cysteine + Glycine  (cytosol)
   Genes: (STU288_RS01085 or WP_001018214.1) or STU288_RS22810 or STU288_RS01675 or STU288_RS13295 or STU288_RS10335 or (WP_000133541.1 or STU288_RS09185) or (STU288_RS22995 or STU288_RS10335)

Genes: WP_001018214.1, STU288_RS01085, STU288_RS22810, STU288_RS01675, STU288_RS13295, STU288_RS10335, STU288_RS09185, WP_000133541.1, STU288_RS22995

Subsystem: Peptide metabolism